AGORA2 Enterococcus faecalis B5076: Fructose and mannose metabolism
Organism: Enterococcus faecalis B5076
10 reactions and 8 genes.

- D-Fructose 1-phosphate <=> Dihydroxyacetone phosphate + D-Glyceraldehyde in the cytosol. D-Fructose 1-Phosphate D-Glyceraldehyde-3-Phosphate-Lyase (EC 4.1.2.13), encoded by SQU_RS09315.
- L-Rhamnulose 1-phosphate <=> Dihydroxyacetone phosphate + (S)-lactaldehyde in the cytosol. Rhamnulose-1-phosphate aldolase (EC 4.1.2.19), encoded by SQU_RS06015.
- ATP + D-Mannose => ADP + H+ + D-Mannose 6-phosphate in the cytosol. Hexokinase (D-Mannose:ATP) (EC 2.7.1.1, 2.7.1.7), no gene assigned.
- D-Mannose 6-phosphate <=> D-Fructose 6-phosphate in the cytosol. Mannose-6-Phosphate Isomerase (EC 5.3.1.8), encoded by SQU_RS15405.
- D-Mannitol 1-phosphate + NAD+ <=> D-Fructose 6-phosphate + H+ + NADH in the cytosol. mannitol-1-phosphate 5-dehydrogenase (EC 1.1.1.17), encoded by SQU_RS05910.
- NAD+ + D-Sorbitol 6-phosphate <=> D-Fructose 6-phosphate + H+ + NADH in the cytosol. sorbitol-6-phosphate dehydrogenase (EC 1.1.1.140), encoded by SQU_RS03780.
- D-Mannose 1-phosphate <=> D-Mannose 6-phosphate in the cytosol. Phosphomannomutase (EC 5.4.2.8), encoded by SQU_RS14790.
- ATP + D-Fructose => ADP + D-Fructose 6-phosphate + H+ in the cytosol. Hexokinase (D-Fructose:ATP) (EC 2.7.1.1, 2.7.1.4), no gene assigned.
- L-Rhamnose <=> L-Rhamnulose in the cytosol. L-rhamnose isomerase (EC 5.3.1.14), encoded by SQU_RS06010.
- ATP + L-Rhamnulose => ADP + H+ + L-Rhamnulose 1-phosphate in the cytosol. rhamnulokinase (EC 2.7.1.5), encoded by SQU_RS06005.